A KEGG organism pathway
Organism: Piliocolobus tephrosceles (Ugandan red Colobus) (Eukaryotes > Animals > Mammals > Primates) (part 7 of 14)
Derived from the reference map by orthology, which does not show that the pathway is active here.

Further reactions:
  Malonyl-[acp] methyl ester <=> 3-Ketoglutaryl-[acp] methyl ester. Malonyl-[acp] methyl ester + Malonyl-[acyl-carrier protein] <=> 3-Ketoglutaryl-[acp] methyl ester + CO2 + Acyl-carrier protein (R10115, EC 2.3.1.179). Catalysed by 3-oxoacyl-[acyl-carrier-protein] synthase II: OXSM.
  Glutaryl-[acp] methyl ester <=> 3-Ketopimeloyl-[acp] methyl ester. Glutaryl-[acp] methyl ester + Malonyl-[acyl-carrier protein] <=> 3-Ketopimeloyl-[acp] methyl ester + CO2 + Acyl-carrier protein (R10119, EC 2.3.1.179). Catalysed by 3-oxoacyl-[acyl-carrier-protein] synthase II: OXSM.
  Dodecanoyl-[acyl-carrier protein] <=> Dodecanoic acid. Dodecanoyl-[acyl-carrier protein] + H2O <=> Acyl-carrier protein + Dodecanoic acid (R04014, EC 3.1.2.21). Catalysed by medium-chain acyl-[acyl-carrier-protein] hydrolase: OLAH (111550042).
  Uridine <=> alpha-D-Ribose 1-phosphate. Uridine + Orthophosphate <=> Uracil + alpha-D-Ribose 1-phosphate (R01876, EC 2.4.2.3). Catalysed by uridine phosphorylase: UPP2 (111546184), UPP1 (111552272).
  Riboflavin <=> FMN. ATP + Riboflavin <=> ADP + FMN (R00549, EC 2.7.1.26). Catalysed by riboflavin kinase: RFK (111543367).
  FMN <=> FAD. ATP + FMN <=> Diphosphate + FAD (R00161, EC 2.7.7.2). Catalysed by FAD synthetase: FLAD1 (111543737).
  5-Methoxy-2-methyl-3-(all-trans-polyprenyl)benzene-1,4-diol <=> 3-Demethylubiquinol. 5-Methoxy-2-methyl-3-(all-trans-polyprenyl)benzene-1,4-diol + Reduced acceptor + Oxygen <=> 3-Demethylubiquinol + Acceptor + H2O (R12067, EC 1.14.99.60). Catalysed by 3-demethoxyubiquinol 3-hydroxylase: COQ7.
  L-Cystathionine <=> L-Homocysteine. L-Cystathionine + H2O <=> L-Homocysteine + Ammonia + Pyruvate (R01286, EC 4.4.1.13). Catalysed by kynurenine---oxoglutarate transaminase / cysteine-S-conjugate beta-lyase / glutamine---phenylpyruvate transaminase: KYAT3 (111540055), KYAT1 (111545867).
  L-Homocysteine <=> L-Methionine. 5-Methyltetrahydrofolate + L-Homocysteine <=> Tetrahydrofolate + L-Methionine (R00946, EC 2.1.1.13). Catalysed by 5-methyltetrahydrofolate--homocysteine methyltransferase: MTR (111545232).
  Cob(II)yrinate a,c diamide <=> Adenosyl cobyrinate a,c diamide. 2 ATP + 2 Cob(II)yrinate a,c diamide + [Reduced NADPH---hemoprotein reductase] <=> 2 Triphosphate + 2 Adenosyl cobyrinate a,c diamide + [Oxidized NADPH---hemoprotein reductase] (R12184, EC 2.5.1.17). Catalysed by cob(I)alamin adenosyltransferase: MMAB (111533266).
  5-Carboxy-2-pentenoyl-CoA <=> (3S)-3-Hydroxyadipyl-CoA. 5-Carboxy-2-pentenoyl-CoA + H2O <=> (3S)-3-Hydroxyadipyl-CoA (R06942, EC 4.2.1.17). Catalysed by enoyl-CoA hydratase: ECHS1; enoyl-CoA hydratase / 3-hydroxyacyl-CoA dehydrogenase / 3,2-trans-enoyl-CoA isomerase: EHHADH; enoyl-CoA hydratase / long-chain 3-hydroxyacyl-CoA dehydrogenase: HADHA.
  (3S)-3-Hydroxyadipyl-CoA <=> 3-Oxoadipyl-CoA. (3S)-3-Hydroxyadipyl-CoA + NAD+ <=> 3-Oxoadipyl-CoA + NADH + H+ (R06941, EC 1.1.1.35). Catalysed by 3-hydroxyacyl-CoA dehydrogenase: HADH; enoyl-CoA hydratase / 3-hydroxyacyl-CoA dehydrogenase / 3,2-trans-enoyl-CoA isomerase: EHHADH.
  D-Fructose 6-phosphate <=> D-Mannose 6-phosphate. D-Mannose 6-phosphate <=> D-Fructose 6-phosphate (R00772, EC 5.3.1.8). Catalysed by mannose-6-phosphate isomerase: MPI (111529686).
  Oxaloacetate <=> L-Aspartate. L-Aspartate + 2-Oxoglutarate <=> Oxaloacetate + L-Glutamate (R00355, EC 2.6.1.1). Catalysed by aspartate aminotransferase, cytoplasmic: GOT1, GOT1L1; aspartate aminotransferase, mitochondrial: 111533313, GOT2.
  Pyruvate <=> L-Alanine. L-Alanine + 2-Oxoglutarate <=> Pyruvate + L-Glutamate (R00258, EC 2.6.1.2). Catalysed by alanine transaminase: GPT (111523576), GPT2 (111524402).
  L-Glutamate <=> N-Acetyl-L-glutamate. Acetyl-CoA + L-Glutamate <=> CoA + N-Acetyl-L-glutamate (R00259, EC 2.3.1.1). Catalysed by N-acetylglutamate synthase: NAGS (111525804).
  7,8-Dihydroneopterin 3'-triphosphate <=> 6-Carboxy-5,6,7,8-tetrahydropterin. 7,8-Dihydroneopterin 3'-triphosphate + H2O <=> 6-Carboxy-5,6,7,8-tetrahydropterin + Acetaldehyde + Triphosphate (R09959, EC 4.1.2.50). Catalysed by 6-pyruvoyltetrahydropterin/6-carboxytetrahydropterin synthase: PTS.
  Acetate <=> Acetyl-CoA. ATP + Acetate + CoA <=> AMP + Diphosphate + Acetyl-CoA (R00235, EC 6.2.1.1). Catalysed by acetyl-CoA synthetase: ACSS1 (111527248), ACSS2 (111548169).
  L-Gulonate <=> L-Gulono-1,4-lactone. L-Gulono-1,4-lactone + H2O <=> L-Gulonate (R02933, EC 3.1.1.17). Catalysed by gluconolactonase: RGN (111533660).
  2-Oxo-3-hydroxy-4-phosphobutanoate <=> O-Phospho-4-hydroxy-L-threonine. O-Phospho-4-hydroxy-L-threonine + 2-Oxoglutarate <=> 2-Oxo-3-hydroxy-4-phosphobutanoate + L-Glutamate (R05085, EC 2.6.1.52). Catalysed by phosphoserine aminotransferase: PSAT1.
  Pyridoxine phosphate <=> Pyridoxal phosphate. Pyridoxine phosphate + Oxygen <=> Hydrogen peroxide + Pyridoxal phosphate (R00278, EC 1.4.3.5). Catalysed by pyridoxamine 5'-phosphate oxidase: PNPO (111537514).
  Thiamin monophosphate <=> Thiamine. Thiamin monophosphate + H2O <=> Thiamine + Orthophosphate (R02135, EC 3.1.3.1, 3.1.3.2). Catalysed by alkaline phosphatase: 111523743, ALPI, ALPL; low molecular weight phosphotyrosine protein phosphatase: ACP1 (111526765).
  Thiamine <=> Thiamin diphosphate. ATP + Thiamine <=> AMP + Thiamin diphosphate (R00619, EC 2.7.6.2). Catalysed by thiamine pyrophosphokinase: TPK1 (111525603).
  L-Tryptophan <=> Tryptamine. L-Tryptophan <=> Tryptamine + CO2 (R00685, EC 4.1.1.105, 4.1.1.28). Catalysed by aromatic-L-amino-acid/L-tryptophan decarboxylase: DDC.
  2-trans,6-trans-Farnesal <=> Farnesoic acid. 2-trans,6-trans-Farnesal + NAD+ + H2O <=> Farnesoic acid + NADH + H+ (R08146, EC 1.2.1.3). Catalysed by aldehyde dehydrogenase (NAD+): ALDH3A2, ALDH1B1, ALDH2.
  L-Threonine <=> 2-Oxobutanoate. L-Threonine <=> 2-Oxobutanoate + Ammonia (R00996, EC 4.3.1.19). Catalysed by L-serine/L-threonine ammonia-lyase: SDS (111537360), SDSL (111542005).
  L-Cystathionine <=> L-Cysteine. L-Cystathionine + H2O <=> L-Cysteine + Ammonia + 2-Oxobutanoate (R01001, EC 4.4.1.1). Catalysed by cystathionine gamma-lyase: CTH (111540894).
  L-Tyrosine <=> Tyramine. L-Tyrosine <=> Tyramine + CO2 (R00736, EC 4.1.1.28). Catalysed by aromatic-L-amino-acid/L-tryptophan decarboxylase: DDC.
  Ammonia <=> L-Glutamine. ATP + L-Glutamate + Ammonia <=> ADP + Orthophosphate + L-Glutamine (R00253, EC 6.3.1.2). Catalysed by glutamine synthetase: GLUL (111536959).
  (2R)-3-Sulfolactate <=> 3-Sulfopyruvate. (2R)-3-Sulfolactate + NAD+ <=> 3-Sulfopyruvate + NADH + H+ (R07136, EC 1.1.1.37). Catalysed by malate dehydrogenase: MDH1; malate dehydrogenase: 111527791, MDH2.
  N-Acetylornithine <=> L-Ornithine. N-Acetylornithine + H2O <=> Acetate + L-Ornithine (R00669, EC 3.5.1.14). Catalysed by aminoacylase: 111528789, 113219581, 113223178, 113223179.
  L-Aspartate <=> beta-Alanine. L-Aspartate <=> beta-Alanine + CO2 (R00489, EC 4.1.1.11, 4.1.1.15). Catalysed by glutamate decarboxylase: GAD2; sulfinoalanine decarboxylase / aspartate 1-decarboxylase: GADL1 (111526546), CSAD (111541941).
  Acetoacetate <=> (R)-3-Hydroxybutanoate. (R)-3-Hydroxybutanoate + NAD+ <=> Acetoacetate + NADH + H+ (R01361, EC 1.1.1.30). Catalysed by 3-hydroxybutyrate dehydrogenase: BDH1 (111544237).
  Sarcosine <=> Glycine. Sarcosine + H2O + Oxygen <=> Glycine + Formaldehyde + Hydrogen peroxide (R00610, EC 1.5.3.1). Catalysed by sarcosine oxidase / L-pipecolate oxidase: PIPOX (111520817).
  L-Serine <=> Pyruvate. L-Serine <=> Pyruvate + Ammonia (R00220, EC 4.3.1.17, 4.3.1.19). Catalysed by L-serine/L-threonine ammonia-lyase: SDS, SDSL.
  Spermine <=> 3-Aminopropanal. Spermine + Oxygen + H2O <=> Spermidine + 3-Aminopropanal + Hydrogen peroxide (R09076, EC 1.5.3.16). Catalysed by spermine oxidase: SMOX (111546479).
  3-Aminopropanal <=> beta-Alanine. 3-Aminopropanal + NAD+ + H2O <=> beta-Alanine + NADH + H+ (R00904, EC 1.2.1.3, 1.2.1.5). Catalysed by aldehyde dehydrogenase (NAD+): ALDH3A2, ALDH1B1, ALDH2; aldehyde dehydrogenase (NAD(P)+): ALDH3B2 (111522439), ALDH3B1 (111522453), ALDH3A1 (111528836); aldehyde dehydrogenase family 9 member A1: ALDH9A1; aldehyde dehydrogenase family 7 member A1: ALDH7A1.
  Caffeine <=> 1,7-Dimethylxanthine. Caffeine + NADPH + Oxygen + H+ <=> 1,7-Dimethylxanthine + NADP+ + Formaldehyde + H2O (R07939, EC 1.14.14.1). Catalysed by cytochrome P450 family 1 subfamily A2: CYP1A2 (111529709).
  dTDP-glucose <=> dTDP-4-oxo-6-deoxy-D-glucose. dTDP-glucose <=> dTDP-4-oxo-6-deoxy-D-glucose + H2O (R06513, EC 4.2.1.46). Catalysed by dTDP-glucose 4,6-dehydratase: 111546587, 113219602.
  N-Acetyl-alpha-D-galactosamine 1-phosphate <=> UDP-N-acetyl-D-galactosamine. UTP + N-Acetyl-alpha-D-galactosamine 1-phosphate <=> Diphosphate + UDP-N-acetyl-D-galactosamine (R10183, EC 2.7.7.83). Catalysed by UDP-N-acetylglucosamine/UDP-N-acetylgalactosamine diphosphorylase: UAP1, UAP1L1.
  Glycerone <=> Glycerone phosphate. ATP + Glycerone <=> ADP + Glycerone phosphate (R01011, EC 2.7.1.29). Catalysed by triose/dihydroxyacetone kinase / FAD-AMP lyase (cyclizing): TKFC (111524304).
  L-Arginine <=> Agmatine. L-Arginine <=> Agmatine + CO2 (R00566, EC 4.1.1.19). Catalysed by arginine decarboxylase: AZIN2 (111555826).
  (S)-Malate <=> Pyruvate + CO2. (S)-Malate + NADP+ <=> Pyruvate + CO2 + NADPH + H+ (R00216, EC 1.1.1.40). Catalysed by malate dehydrogenase (oxaloacetate-decarboxylating)(NADP+): ME1 (111538034), ME3 (111540760).
  Sulfate <=> Adenylyl sulfate. ATP + Sulfate <=> Diphosphate + Adenylyl sulfate (R00529, EC 2.7.7.4). Catalysed by 3'-phosphoadenosine 5'-phosphosulfate synthase: PAPSS1 (111547996), PAPSS2 (111551303).
  Adenylyl sulfate <=> 3'-Phosphoadenylyl sulfate. ATP + Adenylyl sulfate <=> ADP + 3'-Phosphoadenylyl sulfate (R00509, EC 2.7.1.25). Catalysed by 3'-phosphoadenosine 5'-phosphosulfate synthase: PAPSS1, PAPSS2.
  2,5-Dioxopentanoate <=> 2-Oxoglutarate. 2,5-Dioxopentanoate + NADP+ + H2O <=> 2-Oxoglutarate + NADPH + H+ (R00264, EC 1.2.1.3). Catalysed by aldehyde dehydrogenase (NAD+): ALDH3A2, ALDH1B1, ALDH2.
  Phenylpyruvate <=> L-Phenylalanine. L-Phenylalanine + 2-Oxoglutarate <=> Phenylpyruvate + L-Glutamate (R00694, EC 2.6.1.1, 2.6.1.5). Catalysed by tyrosine aminotransferase: TAT; aspartate aminotransferase, cytoplasmic: GOT1, GOT1L1; aspartate aminotransferase, mitochondrial: 111533313, GOT2.
  L-Glutamate 5-semialdehyde <=> L-Glutamate. L-Glutamate 5-semialdehyde + NADP+ + H2O <=> L-Glutamate + NADPH + H+ (R13148, EC 1.2.1.88). Catalysed by 1-pyrroline-5-carboxylate dehydrogenase: ALDH4A1 (111547539).
  D-Mannose 6-phosphate <=> 3-Deoxy-D-glycero-D-galacto-non-2-ulopyranosonate 9-phosphate. Phosphoenolpyruvate + D-Mannose 6-phosphate + H2O <=> 3-Deoxy-D-glycero-D-galacto-non-2-ulopyranosonate 9-phosphate + Orthophosphate (R11439, EC 2.5.1.132). Catalysed by sialic acid synthase: NANS.
  3-Deoxy-D-glycero-D-galacto-non-2-ulopyranosonate <=> CMP-3-deoxy-D-glycero-D-galacto-non-2-ulopyranosonate. CTP + 3-Deoxy-D-glycero-D-galacto-non-2-ulopyranosonate <=> Diphosphate + CMP-3-deoxy-D-glycero-D-galacto-non-2-ulopyranosonate (R11441, EC 2.7.7.92). Catalysed by N-acylneuraminate/3-deoxy-D-glycero-D-galacto-nononate cytidylyltransferase: CMAS.
  UDP-glucuronate <=> UDP-D-xylose. UDP-glucuronate <=> UDP-D-xylose + CO2 (R01384, EC 4.1.1.35). Catalysed by UDP-glucuronate decarboxylase: UXS1 (111542149).
  myo-Inositol <=> D-Glucuronate. myo-Inositol + Oxygen <=> D-Glucuronate + H2O (R01184, EC 1.13.99.1). Catalysed by inositol oxygenase: MIOX (111549135).
  N-Acetyl-D-glucosamine <=> N-Acetyl-D-glucosamine 6-phosphate. ATP + N-Acetyl-D-glucosamine <=> ADP + N-Acetyl-D-glucosamine 6-phosphate (R01201, EC 2.7.1.59). Catalysed by N-acetylglucosamine kinase: NAGK (111550497).
  L-Ornithine <=> Putrescine. L-Ornithine <=> Putrescine + CO2 (R00670, EC 4.1.1.17). Catalysed by ornithine decarboxylase: ODC1 (111531928), 111547520.
  Lc3Cer <=> Paragloboside. UDP-D-galactose + Lc3Cer <=> UDP + Paragloboside (R05977, EC 2.4.1.275, 2.4.1.-). Catalysed by beta-1,4-galactosyltransferase 1: B4GALT1; beta-1,4-galactosyltransferase 2: B4GALT2; beta-1,4-galactosyltransferase 3: B4GALT3; beta-1,4-galactosyltransferase 4: B4GALT4 (111543736).
  Hexadecanoic acid <=> Palmitoyl-CoA. ATP + Hexadecanoic acid + CoA <=> AMP + Palmitoyl-CoA + Diphosphate (R01280, EC 6.2.1.3). Catalysed by long-chain-fatty-acid---CoA ligase: ACSL6 (111529690), ACSL4 (111536612), ACSL5 (111538900), ACSL1 (111548484), ACSL3 (111549121); long-chain-fatty-acid---CoA ligase: ACSBG2 (111522661), ACSBG1 (111529634).
  Ubiquinone + NADH + H+ => Ubiquinol + NAD+. Ubiquinone + NADH + H+ + 4 H+ <=> Ubiquinol + NAD+ + 4 H+ (R11945, EC 7.1.1.2). Catalysed by NADH dehydrogenase (ubiquinone) Fe-S protein 1: NDUFS1 (111547586); NADH dehydrogenase (ubiquinone) Fe-S protein 2: 111532158, NDUFS2 (111543906); NADH dehydrogenase (ubiquinone) Fe-S protein 3: NDUFS3 (111544881); NADH dehydrogenase (ubiquinone) Fe-S protein 7: NDUFS7 (111526808); NADH dehydrogenase (ubiquinone) Fe-S protein 8: NDUFS8 (111522454); NADH dehydrogenase (ubiquinone) flavoprotein 1: NDUFV1 (111522229); NADH dehydrogenase (ubiquinone) flavoprotein 2: NDUFV2 (111553523).
  Ubiquinone + Succinate <=> Ubiquinol + Fumarate (R13223, EC 1.3.5.1). Catalysed by succinate dehydrogenase (ubiquinone) flavoprotein subunit: 111527218, 111552720, 113223448, 113223449; succinate dehydrogenase (ubiquinone) iron-sulfur subunit: SDHB.
  D-Ribose 5-phosphate <=> 5-Phospho-alpha-D-ribose 1-diphosphate. ATP + D-Ribose 5-phosphate <=> AMP + 5-Phospho-alpha-D-ribose 1-diphosphate (R01049, EC 2.7.6.1). Catalysed by ribose-phosphate pyrophosphokinase: PRPS2 (111531654), PRPS1 (111536633), PRPS1L1 (111545100), 111548312.
  (Glc)3 (GlcNAc)2 (Man)9 (PP-Dol)1 + Protein asparagine <=> Dolichyl diphosphate + (Glc)3 (GlcNAc)2 (Man)9 (Asn)1. Protein asparagine + G00008 <=> Dolichyl diphosphate + G00009 (R05976, EC 2.4.99.18). Catalysed by dolichyl-diphosphooligosaccharide---protein glycosyltransferase subunit 4: 111543529, OST4 (111554398); dolichyl-diphosphooligosaccharide---protein glycosyltransferase: STT3B (111526538), STT3A (111540297); dolichyl-diphosphooligosaccharide---protein glycosyltransferase subunit 1 (ribophorin I): RPN1 (111544912); dolichyl-diphosphooligosaccharide---protein glycosyltransferase subunit 2 (ribophorin II): RPN2 (111553303); dolichyl-diphosphooligosaccharide---protein glycosyltransferase subunit DAD1/OST2: DAD1 (111554711); dolichyl-diphosphooligosaccharide---protein glycosyltransferase subunit DDOST/WBP1: DDOST (111547733).
  ADP + Orthophosphate <=> ATP + H2O. ATP + H2O <=> ADP + Orthophosphate (R00086, EC 3.6.1.5, 3.6.1.-). Catalysed by adenosinetriphosphatase: ENTPD2 (111553037); apyrase: ENTPD1 (111538733), ENTPD8 (111553095), ENTPD3 (111555533).
  Malonyl-[acyl-carrier protein] + Hexadecanoyl-[acp] <=> 3-Oxostearoyl-[acp]. Hexadecanoyl-[acp] + Malonyl-[acyl-carrier protein] <=> 3-Oxostearoyl-[acp] + Acyl-carrier protein + CO2 (R07762, EC 2.3.1.179, 2.3.1.199). Catalysed by 3-oxoacyl-[acyl-carrier-protein] synthase II: OXSM; elongation of very long chain fatty acids protein 6: ELOVL6 (111547892).
  Octanoyl-[acp] <=> Octanoic acid. Octanoyl-[acp] + H2O <=> Acyl-carrier protein + Octanoic acid (R08157, EC 3.1.2.21). Catalysed by medium-chain acyl-[acyl-carrier-protein] hydrolase: OLAH.
  Decanoyl-[acp] <=> Decanoic acid. Decanoyl-[acp] + H2O <=> Acyl-carrier protein + Decanoic acid (R08158, EC 3.1.2.21). Catalysed by medium-chain acyl-[acyl-carrier-protein] hydrolase: OLAH.
  Tetradecanoyl-[acp] <=> Tetradecanoic acid. Tetradecanoyl-[acp] + H2O <=> Acyl-carrier protein + Tetradecanoic acid (R08159, EC 3.1.2.14). Catalysed by fatty acid synthase, animal type: FASN.
  Hexadecanoyl-[acp] <=> Hexadecanoic acid. Hexadecanoyl-[acp] + H2O <=> Acyl-carrier protein + Hexadecanoic acid (R01706, EC 2.3.1.85). Catalysed by fatty acid synthase, animal type: FASN.
  Hexadecanoic acid <=> Palmitoyl-CoA. Palmitoyl-CoA + H2O <=> CoA + Hexadecanoic acid (R01274, EC 3.1.2.2, 3.1.2.22). Catalysed by acyl-coenzyme A thioesterase 1/2/4: 111520549, ACOT4 (111520556); palmitoyl-protein thioesterase: PPT2 (111528957), PPT1 (111548682); acyl-coenzyme A thioesterase 7: 111534758, ACOT7 (111544611).
  Palmitoyl-CoA + Retinol <=> CoA + Retinyl palmitate (R02367, EC 2.3.1.76). Catalysed by diacylglycerol O-acyltransferase 1: DGAT1; diacylglycerol O-acyltransferase 2-like protein 4: AWAT2 (111536099).
  Links Retinyl palmitate and Hexadecanoic acid + Retinol. Retinyl palmitate + H2O <=> Retinol + Hexadecanoic acid (R02368, EC 3.1.1.-). Catalysed by patatin-like phospholipase domain-containing protein 4: PNPLA4 (111530931).
  Retinol <=> Retinal. Retinol + NAD+ <=> Retinal + NADH + H+ (R02124, EC 1.1.1.1, 1.1.1.105). Catalysed by S-(hydroxymethyl)glutathione dehydrogenase / alcohol dehydrogenase: ADH5 (111525499); retinol dehydrogenase / 3alpha-hydroxysteroid dehydrogenase: DHRS9; retinol dehydrogenase 16: RDH16 (111541829); 17beta-estradiol 17-dehydrogenase / all-trans-retinol dehydrogenase (NAD+) / 3alpha(17beta)-hydroxysteroid dehydrogenase (NAD+): HSD17B6; alcohol dehydrogenase 1/7: 111525512, 111534960, ADH7 (111547956), 111547998, 113223322, 113223323, 113223324; alcohol dehydrogenase 6: ADH6 (111525514); alcohol dehydrogenase 4: ADH4 (111525498); all-trans-retinol dehydrogenase (NAD+): SDR16C5 (111524870); dehydrogenase/reductase SDR family member 7C: DHRS7C (111525471).
  Retinal <=> beta-Carotene. beta-Carotene + Oxygen <=> 2 Retinal (R00032, EC 1.13.11.63). Catalysed by beta-carotene 15,15'-dioxygenase: BCO1 (111552571).
  Retinal <=> Retinoate. Retinal + NAD+ + H2O <=> Retinoate + NADH + H+ (R02123, EC 1.2.1.36). Catalysed by retinal dehydrogenase: ALDH1A3 (111527337), ALDH1A1 (111543351), ALDH1A2 (111553680).
  Retinoate <=> all-trans-4-Hydroxyretinoic acid. Retinoate + [Reduced NADPH---hemoprotein reductase] + Oxygen <=> all-trans-4-Hydroxyretinoic acid + [Oxidized NADPH---hemoprotein reductase] + H2O (R08392, EC 1.14.14.1, 1.14.14.-). Catalysed by cytochrome P450 family 1 subfamily A1: CYP1A1 (111529702); cytochrome P450 family 1 subfamily A2: CYP1A2; cytochrome P450 family 2 subfamily C: 111538683, 111538726; cytochrome P450 family 2 subfamily S1: CYP2S1 (111554048); cytochrome P450 family 2 subfamily W1: CYP2W1 (111523716); cytochrome P450 family 26 subfamily A: CYP26A1 (111552166); cytochrome P450 family 26 subfamily B: CYP26B1 (111550620); cytochrome P450 family 26 subfamily C: CYP26C1 (111552167); cytochrome P450 family 2 subfamily A6: 111554025; cytochrome P450 family 3 subfamily A4: CYP3A4 (111530171), 111534893; cytochrome P450 family 3 subfamily A5: CYP3A5 (111526378); cytochrome P450 family 2 subfamily B6: 111554026; cytochrome P450 family 2 subfamily C8: 111529253; cytochrome P450 family 2 subfamily C9: 111531037, 111552212.
  Retinal <=> Retinoate. Retinal + Oxygen + H2O <=> Retinoate + Hydrogen peroxide (R02125, EC 1.2.3.1). Catalysed by aldehyde oxidase: 111546911, 111546926.
  Links Retinol and Retinyl ester. Acyl-CoA + Retinol <=> CoA + Retinyl ester (R02366, EC 2.3.1.76). Catalysed by diacylglycerol O-acyltransferase 1: DGAT1; diacylglycerol O-acyltransferase 2-like protein 4: AWAT2.
  Links Retinyl ester and 11-cis-Retinol. Retinyl ester + H2O <=> 11-cis-Retinol + Fatty acid (R08388, EC 3.1.1.64). Catalysed by retinoid isomerohydrolase / lutein isomerase: RPE65 (111539710).
  11-cis-Retinol <=> 11-cis-Retinyl palmitate. Palmitoyl-CoA + 11-cis-Retinol <=> CoA + 11-cis-Retinyl palmitate (R08381, EC 2.3.1.76). Catalysed by diacylglycerol O-acyltransferase 1: DGAT1.
  11-cis-Retinol <=> 11-cis-Retinyl palmitate. Palmitoylphosphatidylcholine + 11-cis-Retinol <=> 11-cis-Retinyl palmitate + 2-Acyl-sn-glycero-3-phosphocholine (R08389, EC 2.3.1.135). Catalysed by phosphatidylcholine-retinol O-acyltransferase: LRAT (111552243).
  Retinol <=> Retinal. Retinol + NADP+ <=> Retinal + NADPH + H+ (R08379, EC 1.1.1.300, 1.1.1.-). Catalysed by short-chain dehydrogenase/reductase 3: DHRS3 (111526312); dehydrogenase/reductase SDR family member 4: 111552886; retinol dehydrogenase 8: 111527707; retinol dehydrogenase 10: RDH10 (111520946); retinol dehydrogenase 11: RDH11 (111520005); retinol dehydrogenase 12: RDH12 (111520011); retinol dehydrogenase 13: RDH13 (111534602).
  Links Retinol and Retinyl ester. Phosphatidylcholine + Retinol <=> 2-Acyl-sn-glycero-3-phosphocholine + Retinyl ester (R08387, EC 2.3.1.135). Catalysed by phosphatidylcholine-retinol O-acyltransferase: LRAT.
  CoA <=> Acyl-carrier protein. CoA + Apo-[acyl-carrier protein] <=> Adenosine 3',5'-bisphosphate + Acyl-carrier protein (R01625, EC 2.7.8.-). Catalysed by 4'-phosphopantetheinyl transferase: AASDHPPT (111540091).
  Pantetheine 4'-phosphate <=> Dephospho-CoA. Dephospho-CoA + H2O <=> Pantetheine 4'-phosphate + AMP (R03036, EC 3.6.1.9). Catalysed by ectonucleotide pyrophosphatase/phosphodiesterase family member 1/3: ENPP3 (111554925), ENPP1 (111554927).
  Acetyl-CoA <=> Malonyl-CoA. Malonyl-CoA <=> Acetyl-CoA + CO2 (R00233, EC 4.1.1.9). Catalysed by malonyl-CoA decarboxylase: MLYCD (111552525).
  Malonyl-CoA <=> Very-long-chain 3-oxoacyl-CoA. Very-long-chain acyl-CoA + Malonyl-CoA <=> Very-long-chain 3-oxoacyl-CoA + CO2 + CoA (R10825, EC 2.3.1.199). Catalysed by elongation of very long chain fatty acids protein 6: ELOVL6; elongation of very long chain fatty acids protein 2: ELOVL2 (111521796); elongation of very long chain fatty acids protein 5: ELOVL5 (111549745); elongation of very long chain fatty acids protein 1: ELOVL1 (111548725); elongation of very long chain fatty acids protein 3: ELOVL3 (111538700); elongation of very long chain fatty acids protein 4: ELOVL4 (111549912); elongation of very long chain fatty acids protein 7: ELOVL7 (111541608).
  Acetoacetyl-CoA <=> Acetoacetate. Succinyl-CoA + Acetoacetate <=> Succinate + Acetoacetyl-CoA (R00410, EC 2.8.3.5). Catalysed by 3-oxoacid CoA-transferase: OXCT2 (111535565), OXCT1 (111545484).
  Acetoacetyl-CoA <=> Acetoacetate. ATP + Acetoacetate + CoA <=> AMP + Diphosphate + Acetoacetyl-CoA (R01357, EC 6.2.1.16). Catalysed by acetoacetyl-CoA synthetase: AACS (111552780).
  Cholesterol <=> Cholesterol sulfate. Cholesterol + Sulfate <=> Cholesterol sulfate + H2O (R08941, EC 3.1.6.2). Catalysed by steryl-sulfatase: STS (111536232).
  Cholesterol <=> Cholesterol sulfate. Cholesterol + 3'-Phosphoadenylyl sulfate <=> Cholesterol sulfate + Adenosine 3',5'-bisphosphate (R08977, EC 2.8.2.2). Catalysed by alcohol sulfotransferase: SULT2B1 (111520064).
  3alpha,7alpha-Dihydroxy-5beta-cholestane <=> 3alpha,7alpha,12alpha-Trihydroxy-5beta-cholestane. 3alpha,7alpha-Dihydroxy-5beta-cholestane + [Reduced NADPH---hemoprotein reductase] + Oxygen <=> 3alpha,7alpha,12alpha-Trihydroxy-5beta-cholestane + [Oxidized NADPH---hemoprotein reductase] + H2O (R07204, EC 1.14.14.139). Catalysed by sterol 12-alpha-hydroxylase: CYP8B1.
  Chenodeoxycholoyl-CoA <=> Chenodeoxycholate. Chenodeoxycholoyl-CoA + AMP + Diphosphate <=> Chenodeoxycholate + CoA + ATP (R08743, EC 6.2.1.7). Catalysed by solute carrier family 27 (fatty acid transporter), member 5: SLC27A5.
  Episterol <=> 5,7,24(28)-Ergostatrienol. Episterol + 2 Ferrocytochrome b5 + Oxygen + 2 H+ <=> 5,7,24(28)-Ergostatrienol + 2 Ferricytochrome b5 + 2 H2O (R07505). Catalysed by Delta7-sterol 5-desaturase: SC5D.
  24-Methylenecholesterol <=> 24-epi-Campesterol. 24-Methylenecholesterol + NADPH + H+ <=> 24-epi-Campesterol + NADP+ (R11096, EC 1.3.1.-). Catalysed by Delta24-sterol reductase: DHCR24.
  beta-Alanine <=> beta-Alanyl-L-lysine. ATP + L-Lysine + beta-Alanine <=> ADP + Orthophosphate + beta-Alanyl-L-lysine (R00910, EC 6.3.2.11). Catalysed by carnosine synthase: CARNS1 (111522251).
  beta-Alanine <=> Carnosine. ATP + L-Histidine + beta-Alanine <=> ADP + Orthophosphate + Carnosine (R01164, EC 6.3.2.11). Catalysed by carnosine synthase: CARNS1.
  Carnosine <=> beta-Alanyl-N(pi)-methyl-L-histidine. S-Adenosyl-L-methionine + Carnosine <=> S-Adenosyl-L-homocysteine + beta-Alanyl-N(pi)-methyl-L-histidine (R02144, EC 2.1.1.22). Catalysed by carnosine N-methyltransferase: CARNMT1 (111543356).
  beta-Alanine <=> Carnosine. Carnosine + H2O <=> beta-Alanine + L-Histidine (R01166, EC 3.4.13.18, 3.4.13.20). Catalysed by beta-Ala-His dipeptidase: CNDP1 (111550667); cytosolic nonspecific dipeptidase: CNDP2 (111550642).
  beta-Alanine + N(pi)-Methyl-L-histidine <=> beta-Alanyl-N(pi)-methyl-L-histidine. ATP + N(pi)-Methyl-L-histidine + beta-Alanine <=> ADP + Orthophosphate + beta-Alanyl-N(pi)-methyl-L-histidine (R03286, EC 6.3.2.11). Catalysed by carnosine synthase: CARNS1.
  beta-Alanine + N(pi)-Methyl-L-histidine <=> beta-Alanyl-N(pi)-methyl-L-histidine. beta-Alanyl-N(pi)-methyl-L-histidine + H2O <=> beta-Alanine + N(pi)-Methyl-L-histidine (R03288, EC 3.4.13.20). Catalysed by beta-Ala-His dipeptidase: CNDP1.
  3-Oxopropanoate <=> beta-Alanine. beta-Alanine + 2-Oxoglutarate <=> 3-Oxopropanoate + L-Glutamate (R00908, EC 2.6.1.19). Catalysed by 4-aminobutyrate aminotransferase / (S)-3-amino-2-methylpropionate transaminase: ABAT.
  Propanoyl-CoA <=> (S)-Methylmalonyl-CoA. (S)-Methylmalonyl-CoA <=> Propanoyl-CoA + CO2 (R00923, EC 4.1.1.-). Catalysed by ethylmalonyl-CoA/methylmalonyl-CoA decarboxylase: ECHDC1 (111554989).
  Methylmalonate <=> (R)-Methylmalonyl-CoA. Methylmalonate + CoA + ATP <=> (R)-Methylmalonyl-CoA + AMP + Diphosphate (R03383, EC 6.2.1.-). Catalysed by malonyl-CoA/methylmalonyl-CoA synthetase: ACSF3 (111553831).
  Propanoyl-CoA <=> 2-Methylacetoacetyl-CoA. Propanoyl-CoA + Acetyl-CoA <=> CoA + 2-Methylacetoacetyl-CoA (R00927, EC 2.3.1.16). Catalysed by acetyl-CoA acyltransferase 2: ACAA2; acetyl-CoA acyltransferase: HADHB; acetyl-CoA acyltransferase 1: ACAA1.
  Propanoyl-CoA <=> Enzyme N6-(S-propyldihydrolipoyl)lysine. Propanoyl-CoA + Enzyme N6-(dihydrolipoyl)lysine <=> CoA + Enzyme N6-(S-propyldihydrolipoyl)lysine (R10998, EC 2.3.1.168). Catalysed by 2-oxoisovalerate dehydrogenase E2 component (dihydrolipoyl transacylase): DBT.
  2,5-Dichloro-4-oxohex-2-enedioate <=> 2,5-Dichloro-carboxymethylenebut-2-en-4-olide. 2,5-Dichloro-carboxymethylenebut-2-en-4-olide + H2O <=> 2,5-Dichloro-4-oxohex-2-enedioate (R06835, EC 3.1.1.45). Catalysed by carboxymethylenebutenolidase: CMBL (111546806).
  L-Glutamate <=> L-Glutamine. L-Glutamine + H2O <=> L-Glutamate + Ammonia (R00256, EC 3.5.1.2, 6.3.5.5). Catalysed by glutaminase: 111541840, GLS (111546355); carbamoyl-phosphate synthase / aspartate carbamoyltransferase / dihydroorotase: CAD.
  2-Oxoglutaramate <=> 2-Oxoglutarate. 2-Oxoglutaramate + H2O <=> 2-Oxoglutarate + Ammonia (R00269, EC 3.5.1.3). Catalysed by omega-amidase: 111538509, NIT2 (111542547).
  L-Glutamate <=> (S)-1-Pyrroline-5-carboxylate. (S)-1-Pyrroline-5-carboxylate + NAD+ + 2 H2O <=> L-Glutamate + NADH + H+ (R00707, EC 1.2.1.88). Catalysed by 1-pyrroline-5-carboxylate dehydrogenase: ALDH4A1.
  2-Oxoglutarate <=> L-Glutamate. L-Glutamate + NAD+ + H2O <=> 2-Oxoglutarate + Ammonia + NADH + H+ (R00243, EC 1.4.1.3). Catalysed by glutamate dehydrogenase (NAD(P)+): GLUD1.
  Glycine + 2-Oxoglutarate <=> Glyoxylate + L-Glutamate. Glycine + H2O + Oxygen <=> Glyoxylate + Ammonia + Hydrogen peroxide (R00366, EC 1.4.3.3). Catalysed by D-amino-acid oxidase: DAO (111531611).
  Glyoxylate <=> Glycolate. Glycolate + NADP+ <=> Glyoxylate + NADPH + H+ (R00465, EC 1.1.1.79). Catalysed by glyoxylate/hydroxypyruvate reductase: GRHPR.
  Glyoxylate <=> (4R)-4-Hydroxy-2-oxoglutarate. (4R)-4-Hydroxy-2-oxoglutarate <=> Pyruvate + Glyoxylate (R00471, EC 4.1.3.16). Catalysed by 4-hydroxy-2-oxoglutarate aldolase: HOGA1 (111538766).
  (4R)-4-Hydroxy-2-oxoglutarate <=> L-erythro-4-Hydroxyglutamate. L-erythro-4-Hydroxyglutamate + 2-Oxoglutarate <=> (4R)-4-Hydroxy-2-oxoglutarate + L-Glutamate (R05052, EC 2.6.1.1). Catalysed by aspartate aminotransferase, cytoplasmic: GOT1, GOT1L1; aspartate aminotransferase, mitochondrial: 111533313, GOT2.
  L-erythro-4-Hydroxyglutamate <=> L-1-Pyrroline-3-hydroxy-5-carboxylate. L-1-Pyrroline-3-hydroxy-5-carboxylate + NAD+ + 2 H2O <=> L-erythro-4-Hydroxyglutamate + NADH + H+ (R04444, EC 1.2.1.88). Catalysed by 1-pyrroline-5-carboxylate dehydrogenase: ALDH4A1.
  L-erythro-4-Hydroxyglutamate <=> L-1-Pyrroline-3-hydroxy-5-carboxylate. L-1-Pyrroline-3-hydroxy-5-carboxylate + NADP+ + 2 H2O <=> L-erythro-4-Hydroxyglutamate + NADPH + H+ (R04445, EC 1.2.1.88). Catalysed by 1-pyrroline-5-carboxylate dehydrogenase: ALDH4A1.
  L-erythro-4-Hydroxyglutamate <=> L-4-Hydroxyglutamate semialdehyde. L-erythro-4-Hydroxyglutamate + NADH + H+ <=> L-4-Hydroxyglutamate semialdehyde + NAD+ + H2O (R05051, EC 1.2.1.88). Catalysed by 1-pyrroline-5-carboxylate dehydrogenase: ALDH4A1.
  L-Serine + Glyoxylate <=> Glycine + Hydroxypyruvate. L-Serine + Pyruvate <=> Hydroxypyruvate + L-Alanine (R00585, EC 2.6.1.51). Catalysed by alanine-glyoxylate transaminase / serine-glyoxylate transaminase / serine-pyruvate transaminase: AGXT.
  Pyridoxine <=> Pyridoxine phosphate. ATP + Pyridoxine <=> ADP + Pyridoxine phosphate (R01909, EC 2.7.1.35). Catalysed by pyridoxine kinase: PDXK (111527310), 111534088.
  Pyridoxine <=> Pyridoxine phosphate. Pyridoxine + Orthophosphate <=> Pyridoxine phosphate + H2O (R01911, EC 3.1.3.74). Catalysed by pyridoxal phosphatase: PDXP (111549038); pyridoxal phosphate phosphatase PHOSPHO2: PHOSPHO2 (111524518).
  Hydroxypyruvate <=> 2-Hydroxy-3-oxopropanoate (R01394, EC 5.3.1.22). Catalysed by hydroxypyruvate isomerase: HYI (111548729).
  Glycine <=> L-2-Amino-3-oxobutanoic acid. Acetyl-CoA + Glycine <=> CoA + L-2-Amino-3-oxobutanoic acid (R00371, EC 2.3.1.29). Catalysed by glycine C-acetyltransferase: GCAT (111549072).

The pathway described above: Metabolic pathways - Piliocolobus tephrosceles (Ugandan red Colobus)
KEGG pathway pteh01100
